lipid IVA biosynthesis (Vibrio cholerae serogroup O1 El Tor) in an organism or community that the file does not name
Subsystem of GCA_003315195.1 (dienerlab/2026_strain_course), a genome-scale metabolic model of an organism or community that the file does not name. It holds 4 reactions and 4 genes.

- UDP-2,3-bis(3-hydroxytetradecanoyl)glucosamine + Lipid X ⇌ UDP + Lipid A disaccharide in the cytosol. UDP-2,3-bis(3-hydroxytetradecanoyl)glucosamine:2,3-bis-(3-hydroxytetradecanoyl)-alpha-D-glucosaminyl-1-phosphate 2,3-bis(3-hydroxytetradecanoyl)-glucosaminyltransferase (EC 2.4.1.182), encoded by QNRV01000022_1_6.
- ATP + Lipid A disaccharide → H+ + ADP + Lipid IV(A) in the cytosol. ATP:2,3,2',3'-tetrakis(3-hydroxytetradecanoyl)-D-glucosaminyl-beta-D-1,6-glucosaminyl-alpha-phosphate 4-O'-phosphotransferase (EC 2.7.1.130), encoded by QNRV01000006_1_72.
- UDP-N-acetylglucosamine + HMA → UDP-3-O-(beta-hydroxymyristoyl)-N-acetylglucosamine + ACP in the cytosol. (R)-3-Hydroxytetradecanoly-[acyl-carrier-protein]:UDP-N-acetyl-glucosamine 3-O-(3-hydroxytetradecanoyl)transferase (EC 2.3.1.129), encoded by QNRV01000022_1_5.
- H2O + UDP-3-O-(beta-hydroxymyristoyl)-N-acetylglucosamine ⇌ Acetate + UDP-3-O-(beta-hydroxymyristoyl)-D-glucosamine in the cytosol. UDP-3-O-[(3R)-3-hydroxymyristoyl]-N-acetylglucosamine amidohydrolase (EC 3.5.1.108), encoded by QNRV01000003_1_90.